SRR9220419.asm1 (Gibbons-Lab/2021_microbiome_course_data): Pyrimidine metabolism
Organism: an organism or community that the file does not name
3 reactions and 3 genes.
The model file names no subsystems; reactions are grouped by the subsystem or pathway that their identifiers have in BiGG, VMH, KEGG or MetaCyc, so a group may be only a fragment of its pathway.

1. DCMP deaminase (DCMPDA), EC 3.5.4.12
   DCMP + H2O + H+ => DUMP + Ammonium  (cytosol)
   Genes: k141_35_124

2. Dihydropyrimidinase (DHPD), EC 3.5.2.2
   5,6-dihydrouracil + H2O => N-Carbamoyl-beta-alanine + H+  (cytosol)
   Genes: k141_16_1

3. Pyruvate kinase(5) (PYK5), EC 2.7.1.40
   H+ + IDP + Phosphoenolpyruvate => ITP + Pyruvate  (cytosol)
   Genes: k141_36_48

Genes: k141_35_124, k141_16_1, k141_36_48